# Biosynthesis of amino acids - Niallia taxi
KEGG pathway ntx01230
Organism: Niallia taxi (Prokaryotes > Bacteria > Bacilli > Niallia)
The steps and any description are KEGG's general ones. This genome's genes are matched to them by orthology.
Class: Pathway map

Valine/isoleucine biosynthesis, pyruvate => valine / 2-oxobutanoate => isoleucine (module M00019, complete in this genome)
1. Pyruvate => (S)-2-Acetolactate. (S)-2-Acetolactate + CO2 <=> 2 Pyruvate (R00226, EC 2.2.1.6). Catalysed by acetolactate synthase I/II/III large subunit: ilvB (NQZ71_07360), alsS (NQZ71_19780); acetolactate synthase I/III small subunit: ilvN (NQZ71_07365).
2. (S)-2-Acetolactate <=> 3-Hydroxy-3-methyl-2-oxobutanoic acid (R05071, EC 1.1.1.86). Catalysed by ketol-acid reductoisomerase: ilvC (NQZ71_07370).
3. 3-Hydroxy-3-methyl-2-oxobutanoic acid => (R)-2,3-Dihydroxy-3-methylbutanoate. (R)-2,3-Dihydroxy-3-methylbutanoate + NADP+ <=> 3-Hydroxy-3-methyl-2-oxobutanoic acid + NADPH + H+ (R04440, EC 1.1.1.86). Catalysed by ketol-acid reductoisomerase: ilvC.
Alternative to steps 2-3: (S)-2-Acetolactate => (R)-2,3-Dihydroxy-3-methylbutanoate. (R)-2,3-Dihydroxy-3-methylbutanoate + NADP+ <=> (S)-2-Acetolactate + NADPH + H+ (R04439, EC 1.1.1.86). Catalysed by ketol-acid reductoisomerase: ilvC.
4. (R)-2,3-Dihydroxy-3-methylbutanoate => 3-Methyl-2-oxobutanoic acid. (R)-2,3-Dihydroxy-3-methylbutanoate <=> 3-Methyl-2-oxobutanoic acid + H2O (R04441, EC 4.2.1.9). Catalysed by dihydroxy-acid dehydratase: ilvD (NQZ71_01005).
5. 3-Methyl-2-oxobutanoic acid <=> L-Valine. L-Valine + 2-Oxoglutarate <=> 3-Methyl-2-oxobutanoic acid + L-Glutamate (R01214, EC 2.6.1.42). Catalysed by branched-chain amino acid aminotransferase: NQZ71_12405.
6. New starting compound: 2-Oxobutanoate => (S)-2-Aceto-2-hydroxybutanoate. Pyruvate + 2-Oxobutanoate <=> (S)-2-Aceto-2-hydroxybutanoate + CO2 (R08648, EC 2.2.1.6). Catalysed by acetolactate synthase I/II/III large subunit: ilvB, alsS; acetolactate synthase I/III small subunit: ilvN.
7. (S)-2-Aceto-2-hydroxybutanoate <=> (R)-3-Hydroxy-3-methyl-2-oxopentanoate (R05069, EC 1.1.1.86). Catalysed by ketol-acid reductoisomerase: ilvC.
8. (R)-3-Hydroxy-3-methyl-2-oxopentanoate => (R)-2,3-Dihydroxy-3-methylpentanoate. (R)-2,3-Dihydroxy-3-methylpentanoate + NADP+ <=> (R)-3-Hydroxy-3-methyl-2-oxopentanoate + NADPH + H+ (R05068, EC 1.1.1.86). Catalysed by ketol-acid reductoisomerase: ilvC.
9. (R)-2,3-Dihydroxy-3-methylpentanoate => (S)-3-Methyl-2-oxopentanoic acid. (R)-2,3-Dihydroxy-3-methylpentanoate <=> (S)-3-Methyl-2-oxopentanoic acid + H2O (R05070, EC 4.2.1.9). Catalysed by dihydroxy-acid dehydratase: ilvD.
10. (S)-3-Methyl-2-oxopentanoic acid <=> L-Isoleucine. L-Isoleucine + 2-Oxoglutarate <=> (S)-3-Methyl-2-oxopentanoic acid + L-Glutamate (R02199, EC 2.6.1.42). Catalysed by branched-chain amino acid aminotransferase: NQZ71_12405.

Lysine biosynthesis, acetyl-DAP pathway, aspartate => lysine (module M00525, complete in this genome)
1. L-Aspartate => 4-Phospho-L-aspartate. ATP + L-Aspartate <=> ADP + 4-Phospho-L-aspartate (R00480, EC 2.7.2.4). Catalysed by aspartate kinase: NQZ71_07225, dapG (NQZ71_14615), NQZ71_19140.
2. 4-Phospho-L-aspartate => L-Aspartate 4-semialdehyde. L-Aspartate 4-semialdehyde + Orthophosphate + NADP+ <=> 4-Phospho-L-aspartate + NADPH + H+ (R02291, EC 1.2.1.11). Catalysed by aspartate-semialdehyde dehydrogenase: asd (NQZ71_14620).
3. L-Aspartate 4-semialdehyde => (2S,4S)-4-Hydroxy-2,3,4,5-tetrahydrodipicolinate. L-Aspartate 4-semialdehyde + Pyruvate <=> (2S,4S)-4-Hydroxy-2,3,4,5-tetrahydrodipicolinate + H2O (R10147, EC 4.3.3.7). Catalysed by 4-hydroxy-tetrahydrodipicolinate synthase: NQZ71_01125, dapA (NQZ71_14610), dapA (NQZ71_22075).
4. (2S,4S)-4-Hydroxy-2,3,4,5-tetrahydrodipicolinate => 2,3,4,5-Tetrahydrodipicolinate. 2,3,4,5-Tetrahydrodipicolinate + NAD+ + H2O <=> (2S,4S)-4-Hydroxy-2,3,4,5-tetrahydrodipicolinate + NADH + H+ (R04198, EC 1.17.1.8). Catalysed by 4-hydroxy-tetrahydrodipicolinate reductase: dapB (NQZ71_09345). Alternatively: 2,3,4,5-Tetrahydrodipicolinate + NADP+ + H2O <=> (2S,4S)-4-Hydroxy-2,3,4,5-tetrahydrodipicolinate + NADPH + H+ (R04199, EC 1.17.1.8). Catalysed by 4-hydroxy-tetrahydrodipicolinate reductase: dapB.
5. 2,3,4,5-Tetrahydrodipicolinate => N-Acetyl-L-2-amino-6-oxopimelate. 2,3,4,5-Tetrahydrodipicolinate + Acetyl-CoA + H2O <=> N-Acetyl-L-2-amino-6-oxopimelate + CoA (R04364, EC 2.3.1.89). Catalysed by tetrahydrodipicolinate N-acetyltransferase: dapD (NQZ71_15655).
6. N-Acetyl-L-2-amino-6-oxopimelate => N6-Acetyl-LL-2,6-diaminoheptanedioate. N6-Acetyl-LL-2,6-diaminoheptanedioate + 2-Oxoglutarate <=> N-Acetyl-L-2-amino-6-oxopimelate + L-Glutamate (R04467, EC 2.6.1.-). Catalysed by aminotransferase: NQZ71_15720.
7. N6-Acetyl-LL-2,6-diaminoheptanedioate => LL-2,6-Diaminoheptanedioate. N6-Acetyl-LL-2,6-diaminoheptanedioate + H2O <=> Acetate + LL-2,6-Diaminoheptanedioate (R02733, EC 3.5.1.47). Catalysed by N-acetyldiaminopimelate deacetylase: NQZ71_15650.
8. LL-2,6-Diaminoheptanedioate <=> meso-2,6-Diaminoheptanedioate (R02735, EC 5.1.1.7). Catalysed by diaminopimelate epimerase: dapF (NQZ71_09995).
9. meso-2,6-Diaminoheptanedioate => L-Lysine. meso-2,6-Diaminoheptanedioate <=> L-Lysine + CO2 (R00451, EC 4.1.1.20). Catalysed by diaminopimelate decarboxylase: lysA (NQZ71_09015).

Methionine biosynthesis, aspartate => homoserine => methionine (module M00017, complete in this genome)
1. L-Aspartate => 4-Phospho-L-aspartate. Reaction R00480 (NQZ71_07225, dapG, NQZ71_19140), as in step 1 of module M00525.
2. 4-Phospho-L-aspartate => L-Aspartate 4-semialdehyde. Reaction R02291 (asd), as in step 2 of module M00525.
3. L-Aspartate 4-semialdehyde => L-Homoserine. L-Homoserine + NAD+ <=> L-Aspartate 4-semialdehyde + NADH + H+ (R01773, EC 1.1.1.3). Catalysed by homoserine dehydrogenase: NQZ71_03640, NQZ71_05980. Alternatively: L-Homoserine + NADP+ <=> L-Aspartate 4-semialdehyde + NADPH + H+ (R01775, EC 1.1.1.3). Catalysed by homoserine dehydrogenase: NQZ71_03640, NQZ71_05980.
4. L-Homoserine => O-Succinyl-L-homoserine. Succinyl-CoA + L-Homoserine <=> CoA + O-Succinyl-L-homoserine (R01777, EC 2.3.1.46). Catalysed by homoserine O-succinyltransferase/O-acetyltransferase: metA (NQZ71_09615).
5. O-Succinyl-L-homoserine => L-Cystathionine. O-Succinyl-L-homoserine + L-Cysteine <=> L-Cystathionine + Succinate (R03260, EC 2.5.1.48). Catalysed by cystathionine gamma-synthase: NQZ71_12710.
6. From the product of step 3: L-Homoserine => O-Phospho-L-homoserine. ATP + L-Homoserine <=> ADP + O-Phospho-L-homoserine (R01771, EC 2.7.1.39). Catalysed by homoserine kinase: thrB (NQZ71_05990).
7. O-Phospho-L-homoserine => L-Cystathionine. Reaction R13363. No gene is listed for this step.
8. L-Cystathionine => L-Homocysteine. L-Cystathionine + H2O <=> L-Homocysteine + Ammonia + Pyruvate (R01286, EC 4.4.1.13). Catalysed by cysteine-S-conjugate beta-lyase: metC (NQZ71_12715); cysteine-S-conjugate beta-lyase: NQZ71_03005, NQZ71_12250.
9. L-Homocysteine => L-Methionine. 5-Methyltetrahydrofolate + L-Homocysteine <=> Tetrahydrofolate + L-Methionine (R00946, EC 2.1.1.13). Catalysed by methionine synthase / methylenetetrahydrofolate reductase (NADH): NQZ71_24300. Alternatively: 5-Methyltetrahydropteroyltri-L-glutamate + L-Homocysteine <=> Tetrahydropteroyltri-L-glutamate + L-Methionine (R04405, EC 2.1.1.14). Catalysed by 5-methyltetrahydropteroyltriglutamate--homocysteine methyltransferase: metE (NQZ71_24305).

Histidine biosynthesis, PRPP => histidine (module M00026, complete in this genome)
1. 5-Phospho-alpha-D-ribose 1-diphosphate => 1-(5-Phospho-D-ribosyl)-ATP. 1-(5-Phospho-D-ribosyl)-ATP + Diphosphate <=> ATP + 5-Phospho-alpha-D-ribose 1-diphosphate (R01071, EC 2.4.2.17). Catalysed by ATP phosphoribosyltransferase: hisG (NQZ71_05130); ATP phosphoribosyltransferase regulatory subunit: NQZ71_05125.
2. 1-(5-Phospho-D-ribosyl)-ATP => Phosphoribosyl-AMP. 1-(5-Phospho-D-ribosyl)-ATP + H2O <=> Phosphoribosyl-AMP + Diphosphate (R04035, EC 3.6.1.31). Catalysed by phosphoribosyl-AMP cyclohydrolase / phosphoribosyl-ATP pyrophosphohydrolase: hisIE (NQZ71_05160).
3. Phosphoribosyl-AMP => 5-(5-Phospho-D-ribosylaminoformimino)-1-(5-phosphoribosyl)-imidazole-4-carboxamide. Phosphoribosyl-AMP + H2O <=> 5-(5-Phospho-D-ribosylaminoformimino)-1-(5-phosphoribosyl)-imidazole-4-carboxamide (R04037, EC 3.5.4.19). Catalysed by phosphoribosyl-AMP cyclohydrolase / phosphoribosyl-ATP pyrophosphohydrolase: hisIE.
4. 5-(5-Phospho-D-ribosylaminoformimino)-1-(5-phosphoribosyl)-imidazole-4-carboxamide <=> N-(5'-Phospho-D-1'-ribulosylformimino)-5-amino-1-(5''-phospho-D-ribosyl)-4-imidazolecarboxamide (R04640, EC 5.3.1.16). Catalysed by phosphoribosylformimino-5-aminoimidazole carboxamide ribotide isomerase: hisA (NQZ71_05150).
5. N-(5'-Phospho-D-1'-ribulosylformimino)-5-amino-1-(5''-phospho-D-ribosyl)-4-imidazolecarboxamide => D-erythro-1-(Imidazol-4-yl)glycerol 3-phosphate. N-(5'-Phospho-D-1'-ribulosylformimino)-5-amino-1-(5''-phospho-D-ribosyl)-4-imidazolecarboxamide + L-Glutamine <=> D-erythro-1-(Imidazol-4-yl)glycerol 3-phosphate + 1-(5'-Phosphoribosyl)-5-amino-4-imidazolecarboxamide + L-Glutamate (R04558, EC 4.3.2.10). Catalysed by imidazole glycerol-phosphate synthase subunit HisF: hisF (NQZ71_05155); imidazole glycerol-phosphate synthase subunit HisH: hisH (NQZ71_05145).
6. D-erythro-1-(Imidazol-4-yl)glycerol 3-phosphate => 3-(Imidazol-4-yl)-2-oxopropyl phosphate. D-erythro-1-(Imidazol-4-yl)glycerol 3-phosphate <=> 3-(Imidazol-4-yl)-2-oxopropyl phosphate + H2O (R03457, EC 4.2.1.19). Catalysed by imidazoleglycerol-phosphate dehydratase: hisB (NQZ71_05140).
7. 3-(Imidazol-4-yl)-2-oxopropyl phosphate => L-Histidinol phosphate. L-Histidinol phosphate + 2-Oxoglutarate <=> 3-(Imidazol-4-yl)-2-oxopropyl phosphate + L-Glutamate (R03243, EC 2.6.1.9). Catalysed by histidinol-phosphate aminotransferase: hisC (NQZ71_09285).
8. L-Histidinol phosphate => L-Histidinol. L-Histidinol phosphate + H2O <=> L-Histidinol + Orthophosphate (R03013, EC 3.1.3.15). Catalysed by histidinol-phosphatase (PHP family): hisJ (NQZ71_06850), NQZ71_11525, NQZ71_16760.
9. L-Histidinol => L-Histidinal. L-Histidinol + NAD+ <=> L-Histidinal + NADH + H+ (R03012, EC 1.1.1.23). Catalysed by histidinol dehydrogenase: hisD (NQZ71_05135).
10. L-Histidinal => L-Histidine. L-Histidinal + H2O + NAD+ <=> L-Histidine + NADH + H+ (R01163, EC 1.1.1.23). Catalysed by histidinol dehydrogenase: hisD.

Shikimate pathway, phosphoenolpyruvate + erythrose-4P => chorismate (module M00022, complete in this genome)
1. Phosphoenolpyruvate + D-Erythrose 4-phosphate => 2-Dehydro-3-deoxy-D-arabino-heptonate 7-phosphate. Phosphoenolpyruvate + D-Erythrose 4-phosphate + H2O <=> 2-Dehydro-3-deoxy-D-arabino-heptonate 7-phosphate + Orthophosphate (R01826, EC 2.5.1.54). Catalysed by 3-deoxy-7-phosphoheptulonate synthase / chorismate mutase: NQZ71_06785.
2. 2-Dehydro-3-deoxy-D-arabino-heptonate 7-phosphate => 3-Dehydroquinate. 2-Dehydro-3-deoxy-D-arabino-heptonate 7-phosphate <=> 3-Dehydroquinate + Orthophosphate (R03083, EC 4.2.3.4). Catalysed by 3-dehydroquinate synthase: aroB (NQZ71_09275).
3. 3-Dehydroquinate => 3-Dehydroshikimate. 3-Dehydroquinate <=> 3-Dehydroshikimate + H2O (R03084, EC 4.2.1.10). Catalysed by 3-dehydroquinate dehydratase I: aroD (NQZ71_05580); 3-dehydroquinate dehydratase II: aroQ (NQZ71_21660).
4. 3-Dehydroshikimate => Shikimate. Shikimate + NADP+ <=> 3-Dehydroshikimate + NADPH + H+ (R02413, EC 1.1.1.25). Catalysed by shikimate dehydrogenase: aroE (NQZ71_08040).
5. Shikimate => Shikimate 3-phosphate. ATP + Shikimate <=> ADP + Shikimate 3-phosphate (R02412, EC 2.7.1.71). Catalysed by shikimate kinase: NQZ71_05575.
6. Shikimate 3-phosphate => 5-O-(1-Carboxyvinyl)-3-phosphoshikimate. Phosphoenolpyruvate + Shikimate 3-phosphate <=> Orthophosphate + 5-O-(1-Carboxyvinyl)-3-phosphoshikimate (R03460, EC 2.5.1.19). Catalysed by 3-phosphoshikimate 1-carboxyvinyltransferase: aroA (NQZ71_09295).
7. 5-O-(1-Carboxyvinyl)-3-phosphoshikimate => Chorismate. 5-O-(1-Carboxyvinyl)-3-phosphoshikimate <=> Chorismate + Orthophosphate (R01714, EC 4.2.3.5). Catalysed by chorismate synthase: aroC (NQZ71_09270).

Tryptophan biosynthesis, chorismate => tryptophan (module M00023, complete in this genome)
1. Chorismate => Anthranilate. Chorismate + Ammonia <=> Anthranilate + Pyruvate + H2O (R00985, EC 4.1.3.27). Catalysed by anthranilate synthase component I: trpE (NQZ71_10730); anthranilate synthase component II: NQZ71_10735. Alternatively: Chorismate + L-Glutamine <=> Anthranilate + Pyruvate + L-Glutamate (R00986, EC 4.1.3.27). Catalysed by anthranilate synthase component I: trpE; anthranilate synthase component II: NQZ71_10735.
2. Anthranilate => N-(5-Phospho-D-ribosyl)anthranilate. N-(5-Phospho-D-ribosyl)anthranilate + Diphosphate <=> Anthranilate + 5-Phospho-alpha-D-ribose 1-diphosphate (R01073, EC 2.4.2.18). Catalysed by anthranilate phosphoribosyltransferase: trpD (NQZ71_10740).
3. N-(5-Phospho-D-ribosyl)anthranilate <=> 1-(2-Carboxyphenylamino)-1-deoxy-D-ribulose 5-phosphate (R03509, EC 5.3.1.24). Catalysed by phosphoribosylanthranilate isomerase: NQZ71_10750.
4. 1-(2-Carboxyphenylamino)-1-deoxy-D-ribulose 5-phosphate => Indoleglycerol phosphate. 1-(2-Carboxyphenylamino)-1-deoxy-D-ribulose 5-phosphate <=> Indoleglycerol phosphate + CO2 + H2O (R03508, EC 4.1.1.48). Catalysed by indole-3-glycerol phosphate synthase: trpC (NQZ71_10745).
5. Indoleglycerol phosphate => L-Tryptophan. L-Serine + Indoleglycerol phosphate <=> L-Tryptophan + D-Glyceraldehyde 3-phosphate + H2O (R02722, EC 4.2.1.20). Catalysed by tryptophan synthase alpha chain: trpA (NQZ71_10760); tryptophan synthase beta chain: trpB (NQZ71_10755).

Glycolysis, core module involving three-carbon compounds (module M00002, complete in this genome)
1. Glycerone phosphate <=> D-Glyceraldehyde 3-phosphate. D-Glyceraldehyde 3-phosphate <=> Glycerone phosphate (R01015, EC 5.3.1.1). Catalysed by triosephosphate isomerase (TIM): tpiA (NQZ71_05225).
2. D-Glyceraldehyde 3-phosphate <=> 3-Phospho-D-glyceroyl phosphate. D-Glyceraldehyde 3-phosphate + Orthophosphate + NAD+ <=> 3-Phospho-D-glyceroyl phosphate + NADH + H+ (R01061, EC 1.2.1.12). Catalysed by glyceraldehyde 3-phosphate dehydrogenase (phosphorylating): gap (NQZ71_05215).
3. 3-Phospho-D-glyceroyl phosphate <=> 3-Phospho-D-glycerate. ATP + 3-Phospho-D-glycerate <=> ADP + 3-Phospho-D-glyceroyl phosphate (R01512, EC 2.7.2.3). Catalysed by phosphoglycerate kinase: NQZ71_05220.
4. 3-Phospho-D-glycerate <=> 2-Phospho-D-glycerate. 2-Phospho-D-glycerate <=> 3-Phospho-D-glycerate (R01518, EC 5.4.2.12). Catalysed by 2,3-bisphosphoglycerate-independent phosphoglycerate mutase: gpmI (NQZ71_05230).
5. 2-Phospho-D-glycerate <=> Phosphoenolpyruvate. 2-Phospho-D-glycerate <=> Phosphoenolpyruvate + H2O (R00658, EC 4.2.1.11). Catalysed by enolase 1/2/3: eno (NQZ71_05235).
6. Phosphoenolpyruvate => Pyruvate. ATP + Pyruvate <=> ADP + Phosphoenolpyruvate (R00200, EC 2.7.1.40). Catalysed by pyruvate kinase: pyk (NQZ71_05615), pyk (NQZ71_07010).

Cysteine biosynthesis, methionine => cysteine (module M00609, complete in this genome)
1. L-Methionine => S-Adenosyl-L-methionine. Orthophosphate + Diphosphate + S-Adenosyl-L-methionine <=> ATP + L-Methionine + H2O (R00177, EC 2.5.1.6). Catalysed by S-adenosylmethionine synthetase: metK (NQZ71_06570).
2. S-Adenosyl-L-methionine <=> S-Adenosyl-L-homocysteine (R10404, EC 2.1.1.-). Catalysed by putative AdoMet-dependent methyltransferase: NQZ71_07945.
3. S-Adenosyl-L-homocysteine => S-Ribosyl-L-homocysteine. S-Adenosyl-L-homocysteine + H2O <=> S-Ribosyl-L-homocysteine + Adenine (R00194, EC 3.2.2.9). Catalysed by adenosylhomocysteine nucleosidase: mtnN (NQZ71_07950), NQZ71_14260.
4. S-Ribosyl-L-homocysteine => L-Homocysteine. S-Ribosyl-L-homocysteine <=> (S)-4,5-Dihydroxypentane-2,3-dione + L-Homocysteine (R01291, EC 4.4.1.21). Catalysed by S-ribosylhomocysteine lyase: NQZ71_06535.
5. L-Homocysteine => L-Cystathionine. O-Acetyl-L-serine + L-Homocysteine <=> L-Cystathionine + Acetate (R10305, EC 2.5.1.134). Catalysed by cystathionine beta-synthase (O-acetyl-L-serine): NQZ71_07955.
6. L-Cystathionine => L-Cysteine. L-Cystathionine + H2O <=> L-Cysteine + Ammonia + 2-Oxobutanoate (R01001, EC 4.4.1.1). Catalysed by cystathionine gamma-lyase / homocysteine desulfhydrase: NQZ71_07960.

Ornithine biosynthesis, glutamate => ornithine (module M00028, complete in this genome)
1. L-Glutamate => N-Acetyl-L-glutamate. Acetyl-CoA + L-Glutamate <=> CoA + N-Acetyl-L-glutamate (R00259, EC 2.3.1.1). Catalysed by glutamate N-acetyltransferase / amino-acid N-acetyltransferase: argJ (NQZ71_17490).
2. N-Acetyl-L-glutamate => N-Acetyl-L-glutamate 5-phosphate. ATP + N-Acetyl-L-glutamate <=> ADP + N-Acetyl-L-glutamate 5-phosphate (R02649, EC 2.7.2.8). Catalysed by acetylglutamate kinase: argB (NQZ71_17485).
3. N-Acetyl-L-glutamate 5-phosphate => N-Acetyl-L-glutamate 5-semialdehyde. N-Acetyl-L-glutamate 5-semialdehyde + Orthophosphate + NADP+ <=> N-Acetyl-L-glutamate 5-phosphate + NADPH + H+ (R03443, EC 1.2.1.38). Catalysed by N-acetyl-gamma-glutamyl-phosphate reductase: argC (NQZ71_17495).
4. N-Acetyl-L-glutamate 5-semialdehyde => N-Acetylornithine. N-Acetylornithine + 2-Oxoglutarate <=> N-Acetyl-L-glutamate 5-semialdehyde + L-Glutamate (R02283, EC 2.6.1.11). Catalysed by acetylornithine/N-succinyldiaminopimelate aminotransferase: NQZ71_17480.
5. N-Acetylornithine => L-Ornithine. N-Acetylornithine + L-Glutamate <=> L-Ornithine + N-Acetyl-L-glutamate (R02282, EC 2.3.1.35). Catalysed by glutamate N-acetyltransferase / amino-acid N-acetyltransferase: argJ.

Formaldehyde assimilation, ribulose monophosphate pathway (module M00345, complete in this genome)
1. D-Ribulose 5-phosphate + Formaldehyde <=> D-arabino-Hex-3-ulose 6-phosphate (R05338, EC 4.1.2.43). Catalysed by 3-hexulose-6-phosphate synthase: hxlA (NQZ71_05645).
2. D-arabino-Hex-3-ulose 6-phosphate <=> D-Fructose 6-phosphate (R05339, EC 5.3.1.27). Catalysed by 6-phospho-3-hexuloisomerase: hxlB (NQZ71_05640).
3. D-Fructose 6-phosphate <=> D-Fructose 1,6-bisphosphate. ATP + D-Fructose 6-phosphate <=> ADP + D-Fructose 1,6-bisphosphate (R00756, EC 2.7.1.11). Catalysed by 6-phosphofructokinase 1: NQZ71_03770, pfkA (NQZ71_07005).
4. D-Fructose 1,6-bisphosphate <=> D-Glyceraldehyde 3-phosphate. D-Fructose 1,6-bisphosphate <=> Glycerone phosphate + D-Glyceraldehyde 3-phosphate (R01068, EC 4.1.2.13). Catalysed by fructose-bisphosphate aldolase, class I: NQZ71_19325; fructose-bisphosphate aldolase, class II: NQZ71_03370, NQZ71_04245, NQZ71_04250.

Serine biosynthesis, glycerate-3P => serine (module M00020, complete in this genome)
1. 3-Phospho-D-glycerate <=> 3-Phosphonooxypyruvate. 3-Phospho-D-glycerate + NAD+ <=> 3-Phosphonooxypyruvate + NADH + H+ (R01513, EC 1.1.1.95). Catalysed by D-3-phosphoglycerate dehydrogenase / 2-oxoglutarate reductase: NQZ71_16640.
2. 3-Phosphonooxypyruvate <=> O-Phospho-L-serine. O-Phospho-L-serine + 2-Oxoglutarate <=> 3-Phosphonooxypyruvate + L-Glutamate (R04173, EC 2.6.1.52). Catalysed by phosphoserine aminotransferase: serC (NQZ71_17845).
3. O-Phospho-L-serine => L-Serine. O-Phospho-L-serine + H2O <=> L-Serine + Orthophosphate (R00582, EC 3.1.3.3). Catalysed by phosphoserine phosphatase: NQZ71_11070.

Citrate cycle, first carbon oxidation, oxaloacetate => 2-oxoglutarate (module M00010, complete in this genome)
1. Oxaloacetate + Acetyl-CoA => Citrate. Citrate + CoA <=> Acetyl-CoA + H2O + Oxaloacetate (R00351, EC 2.3.3.1, 2.3.3.5). Catalysed by citrate synthase: citZ (NQZ71_07040).
2. Citrate => Isocitrate. Citrate <=> cis-Aconitate + H2O (R01325, EC 4.2.1.3). Catalysed by aconitate hydratase: acnA (NQZ71_12875). Then: Isocitrate <=> cis-Aconitate + H2O (R01900, EC 4.2.1.3). Catalysed by aconitate hydratase: acnA. Alternatively: Citrate <=> Isocitrate (R01324, EC 4.2.1.3). Catalysed by aconitate hydratase: acnA.
3. Isocitrate => 2-Oxoglutarate. Isocitrate + NADP+ <=> Oxalosuccinate + NADPH + H+ (R01899, EC 1.1.1.42). Catalysed by isocitrate dehydrogenase: icd (NQZ71_07045). Then: Oxalosuccinate <=> 2-Oxoglutarate + CO2 (R00268, EC 1.1.1.42). Catalysed by isocitrate dehydrogenase: icd. Alternatively: Isocitrate + NADP+ <=> 2-Oxoglutarate + CO2 + NADPH + H+ (R00267, EC 1.1.1.42). Catalysed by isocitrate dehydrogenase: icd.

Proline biosynthesis, glutamate => proline (module M00015, complete in this genome)
1. L-Glutamate => L-Glutamyl 5-phosphate. ATP + L-Glutamate <=> ADP + L-Glutamyl 5-phosphate (R00239, EC 2.7.2.11). Catalysed by glutamate 5-kinase: proB (NQZ71_11015).
2. L-Glutamyl 5-phosphate => L-Glutamate 5-semialdehyde. L-Glutamate 5-semialdehyde + Orthophosphate + NADP+ <=> L-Glutamyl 5-phosphate + NADPH + H+ (R03313, EC 1.2.1.41). Catalysed by glutamate-5-semialdehyde dehydrogenase: NQZ71_11020.
3. L-Glutamate 5-semialdehyde => (S)-1-Pyrroline-5-carboxylate. L-Glutamate 5-semialdehyde <=> (S)-1-Pyrroline-5-carboxylate + H2O (R03314). Non-enzymatic.
4. (S)-1-Pyrroline-5-carboxylate => L-Proline. L-Proline + NADP+ <=> (S)-1-Pyrroline-5-carboxylate + NADPH + H+ (R01251, EC 1.5.1.2). Catalysed by pyrroline-5-carboxylate reductase: proC (NQZ71_18165).

Arginine biosynthesis, ornithine => arginine (module M00844, complete in this genome)
1. Carbamoyl phosphate + L-Ornithine => L-Citrulline. Carbamoyl phosphate + L-Ornithine <=> Orthophosphate + L-Citrulline (R01398, EC 2.1.3.3). Catalysed by ornithine carbamoyltransferase: argF (NQZ71_17465).
2. L-Citrulline + L-Aspartate => N-(L-Arginino)succinate. ATP + L-Citrulline + L-Aspartate <=> AMP + Diphosphate + N-(L-Arginino)succinate (R01954, EC 6.3.4.5). Catalysed by argininosuccinate synthase: NQZ71_06935.
3. N-(L-Arginino)succinate => L-Arginine + Fumarate. N-(L-Arginino)succinate <=> Fumarate + L-Arginine (R01086, EC 4.3.2.1). Catalysed by argininosuccinate lyase: argH (NQZ71_06940).

Cysteine biosynthesis, serine => cysteine (module M00021, complete in this genome)
1. L-Serine => O-Acetyl-L-serine. L-Serine + Acetyl-CoA <=> O-Acetyl-L-serine + CoA (R00586, EC 2.3.1.30). Catalysed by serine O-acetyltransferase: cysE (NQZ71_01735), NQZ71_04185, cysE (NQZ71_19620).
2. O-Acetyl-L-serine + Hydrogen sulfide => L-Cysteine. O-Acetyl-L-serine + Hydrogen sulfide <=> L-Cysteine + Acetate (R00897, EC 2.5.1.47). Catalysed by cysteine synthase: cysK (NQZ71_01905), cysK (NQZ71_06685).

Lysine biosynthesis, succinyl-DAP pathway, aspartate => lysine (module M00016, partly present)
1. L-Aspartate => 4-Phospho-L-aspartate. Reaction R00480 (NQZ71_07225, dapG, NQZ71_19140), as in step 1 of module M00525.
2. 4-Phospho-L-aspartate => L-Aspartate 4-semialdehyde. Reaction R02291 (asd), as in step 2 of module M00525.
3. L-Aspartate 4-semialdehyde => (2S,4S)-4-Hydroxy-2,3,4,5-tetrahydrodipicolinate. Reaction R10147 (NQZ71_01125, dapA), as in step 3 of module M00525.
4. (2S,4S)-4-Hydroxy-2,3,4,5-tetrahydrodipicolinate => 2,3,4,5-Tetrahydrodipicolinate. Reaction R04198 (dapB), as in step 4 of module M00525. Alternatively: Reaction R04199 (dapB), as in step 4 of module M00525.
5. 2,3,4,5-Tetrahydrodipicolinate => N-Succinyl-2-L-amino-6-oxoheptanedioate. Reaction R04365. No gene is listed for this step.
6. N-Succinyl-2-L-amino-6-oxoheptanedioate => N-Succinyl-LL-2,6-diaminoheptanedioate. N-Succinyl-LL-2,6-diaminoheptanedioate + 2-Oxoglutarate <=> N-Succinyl-2-L-amino-6-oxoheptanedioate + L-Glutamate (R04475, EC 2.6.1.17). Catalysed by acetylornithine/N-succinyldiaminopimelate aminotransferase: NQZ71_17480.
7. N-Succinyl-LL-2,6-diaminoheptanedioate => LL-2,6-Diaminoheptanedioate. N-Succinyl-LL-2,6-diaminoheptanedioate + H2O <=> Succinate + LL-2,6-Diaminoheptanedioate (R02734, EC 3.5.1.18). Catalysed by succinyl-diaminopimelate desuccinylase: pepV (NQZ71_06675).
8. LL-2,6-Diaminoheptanedioate => meso-2,6-Diaminoheptanedioate. Reaction R02735 (dapF), as in step 8 of module M00525.
9. meso-2,6-Diaminoheptanedioate => L-Lysine. Reaction R00451 (lysA), as in step 9 of module M00525.

Pentose phosphate pathway, non-oxidative phase, fructose-6P => ribose-5P (module M00007, partly present)
1. D-Fructose 6-phosphate + D-Glyceraldehyde 3-phosphate <=> D-Erythrose 4-phosphate + D-Xylulose 5-phosphate (R01067, EC 2.2.1.1). Catalysed by transketolase: tkt (NQZ71_04960), NQZ71_05275, NQZ71_05280, tkt (NQZ71_13300), NQZ71_22860, NQZ71_22865.
2. D-Erythrose 4-phosphate + D-Fructose 6-phosphate <=> Sedoheptulose 7-phosphate + D-Glyceraldehyde 3-phosphate. Reaction R08575. No gene is listed for this step.
3. Sedoheptulose 7-phosphate + D-Glyceraldehyde 3-phosphate <=> D-Ribose 5-phosphate + D-Xylulose 5-phosphate (R01641, EC 2.2.1.1). Catalysed by transketolase: tkt, NQZ71_05275, NQZ71_05280, NQZ71_22860, NQZ71_22865.
4. D-Xylulose 5-phosphate <=> D-Ribulose 5-phosphate. D-Ribulose 5-phosphate <=> D-Xylulose 5-phosphate (R01529, EC 5.1.3.1). Catalysed by ribulose-phosphate 3-epimerase: rpe (NQZ71_16960).
5. D-Ribulose 5-phosphate <=> D-Ribose 5-phosphate. D-Ribose 5-phosphate <=> D-Ribulose 5-phosphate (R01056, EC 5.3.1.6). Catalysed by ribose 5-phosphate isomerase A: rpiA (NQZ71_05005); ribose 5-phosphate isomerase B: rpiB (NQZ71_03440), rpiB (NQZ71_03765), rpiB (NQZ71_04950).

Phenylalanine biosynthesis, chorismate => phenylpyruvate => phenylalanine (module M00024, partly present)
1. Chorismate <=> Prephenate (R01715, EC 5.4.99.5). Catalysed by chorismate mutase: aroH (NQZ71_09280); chorismate mutase: NQZ71_07660; 3-deoxy-7-phosphoheptulonate synthase / chorismate mutase: NQZ71_06785.
2. Prephenate => Phenylpyruvate. Prephenate <=> Phenylpyruvate + H2O + CO2 (R01373, EC 4.2.1.51). Catalysed by prephenate dehydratase: pheA (NQZ71_07665).
3. Phenylpyruvate => L-Phenylalanine. L-Phenylalanine + 2-Oxoglutarate <=> Phenylpyruvate + L-Glutamate (R00694, EC 2.6.1.1, 2.6.1.9). Catalysed by aspartate aminotransferase: NQZ71_09400; histidinol-phosphate aminotransferase: hisC.

Tyrosine biosynthesis, chorismate => HPP => tyrosine (module M00025, partly present)
1. Chorismate => Prephenate. Reaction R01715 (aroH, NQZ71_07660, NQZ71_06785), as in step 1 of module M00024.
2. Prephenate => 3-(4-Hydroxyphenyl)pyruvate. Prephenate + NAD+ <=> 3-(4-Hydroxyphenyl)pyruvate + CO2 + NADH + H+ (R01728, EC 1.3.1.12). Catalysed by prephenate dehydrogenase: NQZ71_09290.
3. 3-(4-Hydroxyphenyl)pyruvate => L-Tyrosine. L-Tyrosine + 2-Oxoglutarate <=> 3-(4-Hydroxyphenyl)pyruvate + L-Glutamate (R00734, EC 2.6.1.1, 2.6.1.9). Catalysed by aspartate aminotransferase: NQZ71_09400; histidinol-phosphate aminotransferase: hisC.

Isoleucine biosynthesis, pyruvate => 2-oxobutanoate (module M00535, partly present)
1. Pyruvate => (R)-2-Methylmalate. Reaction R07399. No gene is listed for this step.
2. (R)-2-Methylmalate => 2-Methylmaleate. (R)-2-Methylmalate <=> 2-Methylmaleate + H2O (R03896, EC 4.2.1.35). Catalysed by 3-isopropylmalate/(R)-2-methylmalate dehydratase large subunit: leuC (NQZ71_07380); 3-isopropylmalate/(R)-2-methylmalate dehydratase small subunit: leuD (NQZ71_07385).
3. 2-Methylmaleate => D-erythro-3-Methylmalate. 2-Methylmaleate + H2O <=> D-erythro-3-Methylmalate (R03898, EC 4.2.1.35). Catalysed by 3-isopropylmalate/(R)-2-methylmalate dehydratase large subunit: leuC; 3-isopropylmalate/(R)-2-methylmalate dehydratase small subunit: leuD.
4. D-erythro-3-Methylmalate => 2-Oxobutanoate. 2-Oxobutanoate + CO2 + NADH + H+ <=> D-erythro-3-Methylmalate + NAD+ (R00994, EC 1.1.1.85). Catalysed by 3-isopropylmalate dehydrogenase: leuB (NQZ71_07375), NQZ71_22665, NQZ71_22685.

Further reactions
L-Threonine => 2-Oxobutanoate. L-Threonine <=> 2-Oxobutanoate + Ammonia (R00996, EC 4.3.1.19). Catalysed by threonine dehydratase: ilvA (NQZ71_09770).
L-Arginine => L-Ornithine + Urea. L-Arginine + H2O <=> L-Ornithine + Urea (R00551, EC 3.5.3.1). Catalysed by arginase: NQZ71_22790.
O-Phospho-L-homoserine => L-Threonine. O-Phospho-L-homoserine + H2O <=> L-Threonine + Orthophosphate (R01466, EC 4.2.3.1). Catalysed by threonine synthase: thrC (NQZ71_05985), NQZ71_14235, thrC (NQZ71_25785).
L-Arogenate => L-Phenylalanine. L-Arogenate <=> L-Phenylalanine + H2O + CO2 (R00691, EC 4.2.1.51). Catalysed by prephenate dehydratase: pheA.
D-Ribose 5-phosphate => 5-Phospho-alpha-D-ribose 1-diphosphate. ATP + D-Ribose 5-phosphate <=> AMP + 5-Phospho-alpha-D-ribose 1-diphosphate (R01049, EC 2.7.6.1). Catalysed by ribose-phosphate pyrophosphokinase: NQZ71_02025, NQZ71_16500.
3-Methyl-2-oxobutanoic acid => alpha-Isopropylmalate. alpha-Isopropylmalate + CoA <=> Acetyl-CoA + 3-Methyl-2-oxobutanoic acid + H2O (R01213, EC 2.3.3.13). Catalysed by 2-isopropylmalate synthase: NQZ71_23060, NQZ71_24035.
alpha-Isopropylmalate => (2R,3S)-3-Isopropylmalate. (2R,3S)-3-Isopropylmalate <=> alpha-Isopropylmalate (R10170, EC 4.2.1.33). Catalysed by 3-isopropylmalate/(R)-2-methylmalate dehydratase large subunit: leuC; 3-isopropylmalate/(R)-2-methylmalate dehydratase small subunit: leuD.
(2R,3S)-3-Isopropylmalate => 4-Methyl-2-oxopentanoate. (2R,3S)-3-Isopropylmalate + NAD+ <=> 4-Methyl-2-oxopentanoate + CO2 + NADH + H+ (R10052, EC 1.1.1.85). Catalysed by 3-isopropylmalate dehydrogenase: leuB, NQZ71_22665, NQZ71_22685.
L-Aspartate <=> Oxaloacetate. L-Aspartate + 2-Oxoglutarate <=> Oxaloacetate + L-Glutamate (R00355, EC 2.6.1.1). Catalysed by aspartate aminotransferase: NQZ71_09400.
L-Aspartate => L-Asparagine. ATP + L-Aspartate + L-Glutamine + H2O <=> AMP + Diphosphate + L-Asparagine + L-Glutamate (R00578, EC 6.3.5.4). Catalysed by asparagine synthase (glutamine-hydrolysing): asnB (NQZ71_06575), asnB (NQZ71_17590).
L-Glutamate => L-Glutamine. ATP + L-Glutamate + Ammonia <=> ADP + Orthophosphate + L-Glutamine (R00253, EC 6.3.1.2). Catalysed by glutamine synthetase: NQZ71_12850, glnA (NQZ71_13570).
L-Glutamine => L-Glutamate. 2 L-Glutamate + NADP+ <=> L-Glutamine + 2-Oxoglutarate + NADPH + H+ (R00114, EC 1.4.1.13). Catalysed by glutamate synthase (NADPH) large chain: gltB (NQZ71_12365); glutamate synthase (NADPH) small chain: gltD (NQZ71_12360).
L-Threonine <=> Glycine. L-Threonine <=> Glycine + Acetaldehyde (R00751, EC 4.1.2.48). Catalysed by threonine aldolase: NQZ71_16655.
Glycine <=> L-Serine. 5,10-Methylenetetrahydrofolate + Glycine + H2O <=> Tetrahydrofolate + L-Serine (R00945, EC 2.1.2.1). Catalysed by glycine hydroxymethyltransferase: NQZ71_03450.
L-Serine => Pyruvate. L-Serine <=> Pyruvate + Ammonia (R00220, EC 4.3.1.17, 4.3.1.19). Catalysed by L-serine dehydratase: sdaAA (NQZ71_15095), sdaAB (NQZ71_15100); threonine dehydratase: ilvA.
(S)-1-Pyrroline-5-carboxylate => L-Proline. L-Proline + NAD+ <=> (S)-1-Pyrroline-5-carboxylate + NADH + H+ (R01248, EC 1.5.1.2). Catalysed by pyrroline-5-carboxylate reductase: proC.
O-Phospho-L-serine => L-Cysteine. O-Phospho-L-serine + Hydrogen sulfide <=> L-Cysteine + Orthophosphate (R07274, EC 2.5.1.47). Catalysed by cysteine synthase: cysK.
L-Histidinol => L-Histidine. L-Histidinol + 2 NAD+ + H2O <=> L-Histidine + 2 NADH + 2 H+ (R01158, EC 1.1.1.23). Catalysed by histidinol dehydrogenase: hisD.
L-Leucine <=> 4-Methyl-2-oxopentanoate. L-Leucine + 2-Oxoglutarate <=> 4-Methyl-2-oxopentanoate + L-Glutamate (R01090, EC 2.6.1.42). Catalysed by branched-chain amino acid aminotransferase: NQZ71_12405.

Modules complete in this genome
Valine/isoleucine biosynthesis, pyruvate => valine / 2-oxobutanoate => isoleucine (M00019)
Serine biosynthesis, glycerate-3P => serine (M00020)
Cysteine biosynthesis, serine => cysteine (M00021)
Shikimate pathway, phosphoenolpyruvate + erythrose-4P => chorismate (M00022)
Tryptophan biosynthesis, chorismate => tryptophan (M00023)
Histidine biosynthesis, PRPP => histidine (M00026)
Ornithine biosynthesis, glutamate => ornithine (M00028)
Formaldehyde assimilation, ribulose monophosphate pathway (M00345)
Citrate cycle, first carbon oxidation, oxaloacetate => 2-oxoglutarate (M00010)
Glycolysis, core module involving three-carbon compounds (M00002)
PRPP biosynthesis, ribose-5P => PRPP (M00005)
Lysine biosynthesis, acetyl-DAP pathway, aspartate => lysine (M00525)
Proline biosynthesis, glutamate => proline (M00015)
Methionine biosynthesis, aspartate => homoserine => methionine (M00017)
Threonine biosynthesis, aspartate => homoserine => threonine (M00018)
Isoleucine biosynthesis, threonine => 2-oxobutanoate => isoleucine (M00570)
Pentose phosphate pathway, archaea, fructose-6P => ribose-5P (M00580)
Leucine biosynthesis, 2-oxoisovalerate => 2-oxoisocaproate (M00432)
Cysteine biosynthesis, methionine => cysteine (M00609)
Arginine biosynthesis, ornithine => arginine (M00844)
